W294_S159.asm1 (Gibbons-Lab/2023_cdiff_venturelli): Methionine Metabolism
Organism: an organism or community that the file does not name
16 reactions and 17 genes.
The model file names no subsystems; reactions are grouped by the subsystem or pathway that their identifiers have in BiGG, VMH, KEGG or MetaCyc, so a group may be only a fragment of its pathway.

1. O acetylhomoserine  thiol  lyase, EC 2.5.1.49
   O Acetyl L homoserine + Hydrogen sulfide => Acetate + H+ + L-Homocysteine  (cytosol)
   Genes: W294_S159_k141_66_5
   Rhea 27822, 27823; KEGG R01287; MetaNetX MNXR95631

2. Adenosylhomocysteinase, EC 3.3.1.1
   S-Adenosyl-L-homocysteine + H2O <=> Adenosine + L-Homocysteine  (cytosol)
   Genes: W294_S159_k141_200_113
   Rhea 21708, 21709; KEGG R00192; MetaNetX MNXR95492

3. Cystathionine beta synthase, EC 4.2.1.22
   L-Homocysteine + L-Serine => L-Cystathionine + H2O  (cytosol)
   Genes: W294_S159_k141_67_64
   Rhea 10112, 10113; KEGG R01290; MetaNetX MNXR97019

4. Cystathionine b-lyase, EC 4.4.1.8
   L-Cystathionine + H2O => L-Homocysteine + Ammonium + Pyruvate  (cytosol)
   Genes: W294_S159_k141_139_68 or W294_S159_k141_174_55 or W294_S159_k141_200_24 or W294_S159_k141_90_173
   Rhea 13965, 13966; KEGG R01286; MetaNetX MNXR96469

5. Homocysteine S-methyltransferase, EC 2.1.1.10
   S-Adenosyl-L-methionine + L-Homocysteine => S-Adenosyl-L-homocysteine + H+ + L-Methionine  (cytosol)
   Genes: W294_S159_k141_182_99 or W294_S159_k141_200_62
   Rhea 21820, 21821; KEGG R00650; MetaNetX MNXR100577

6. S-adenosylhomocysteine nucleosidase, EC 3.2.2.9
   S-Adenosyl-L-homocysteine + H2O => Adenine + S-Ribosyl-L-homocysteine  (cytosol)
   Genes: W294_S159_k141_200_113
   Rhea 17805, 17806; KEGG R00194; MetaNetX MNXR95625

7. S-ribosylhomocysteine cleavage enzyme, EC 4.4.1.21
   S-Ribosyl-L-homocysteine => 4,5-dihydroxy-2,3-pentanedione + L-Homocysteine  (cytosol)
   Genes: W294_S159_k141_182_97
   Rhea 17753, 17754; KEGG R01291; MetaNetX MNXR104026

8. 4,5-dihydroxy-2,3-pentanedione cyclization (spontaneous)
   4,5-dihydroxy-2,3-pentanedione => (2R,4S)-2-methyl-2,4-dihydroxydihydrofuran-3-one  (cytosol)
   Genes: none (spontaneous)
   Rhea 35155, 35156; MetaNetX MNXR97442

9. (2R,4S)-2-methyl-2,3,3,4-tetrahydroxytetrahydrofuran synthesis (spontaneous)
   H2O + (2R,4S)-2-methyl-2,4-dihydroxydihydrofuran-3-one => (2R,4S)-2-methyl-2,3,3,4-tetrahydroxytetrahydrofuran  (cytosol)
   Genes: none (spontaneous)
   Rhea 35159, 35160; MetaNetX MNXR101756

10. Methionine synthase, EC 2.1.1.13
   5-Methyltetrahydrofolate + L-Homocysteine => H+ + L-Methionine + 5,6,7,8-Tetrahydrofolate  (cytosol)
   Genes: W294_S159_k141_177_94 or W294_S159_k141_182_99
   Rhea 11172, 11173; KEGG R00946; MetaNetX MNXR101481

11. Methionine adenosyltransferase, EC 2.5.1.6
   ATP + H2O + L-Methionine => S-Adenosyl-L-methionine + Phosphate + Diphosphate  (cytosol)
   Genes: W294_S159_k141_133_21
   Rhea 21080, 21081; KEGG R00177; MetaNetX MNXR101407

12. Cytosine 5 methyltransferase, EC 2.1.1.37
   S-Adenosyl-L-methionine + Cytosine <=> 5-Methylcytosine + S-Adenosyl-L-homocysteine + H+  (cytosol)
   Genes: W294_S159_k141_46_7 or W294_S159_k141_90_50
   MetaNetX MNXR97062

13. Methionine g lyase, EC 4.4.1.11
   H2O + L-Methionine => 2-Oxobutanoate + Methanethiol + Ammonium  (cytosol)
   Genes: W294_S159_k141_116_13
   Rhea 23800, 23801; KEGG R00654; MetaNetX MNXR101474

14. O acetylhomoserine  thiol  lyase, EC 2.5.1.49
   O Acetyl L homoserine + Methanethiol => Acetate + H+ + L-Methionine  (cytosol)
   Genes: W294_S159_k141_10_97 and W294_S159_k141_66_5
   Rhea 10048, 10049; KEGG R00651; MetaNetX MNXR95634

15. Homoserine O-succinyltransferase, EC 2.3.1.46
   L-Homoserine + Succinyl-CoA => Coenzyme A + O-Succinyl-L-homoserine  (cytosol)
   Genes: W294_S159_k141_66_6
   Rhea 22008, 22009; KEGG R01777; MetaNetX MNXR100741

16. O-succinylhomoserine lyase (L-cysteine), EC 2.5.1.48
   L-Cysteine + O-Succinyl-L-homoserine => L-Cystathionine + H+ + Succinate  (cytosol)
   Genes: W294_S159_k141_66_5
   Rhea 20397, 20398; KEGG R03260; MetaNetX MNXR104380

Genes: W294_S159_k141_200_113, W294_S159_k141_10_97, W294_S159_k141_66_5, W294_S159_k141_139_68, W294_S159_k141_174_55, W294_S159_k141_200_24, W294_S159_k141_90_173, W294_S159_k141_67_64, W294_S159_k141_46_7, W294_S159_k141_90_50, W294_S159_k141_182_99, W294_S159_k141_200_62, W294_S159_k141_66_6, W294_S159_k141_133_21, W294_S159_k141_116_13, W294_S159_k141_177_94, W294_S159_k141_182_97